One subsystem of output_pathwaytools_IAI1 (PaulineGHG/aucomana), a genome-scale metabolic model of an organism or community that the file does not name: 3 reactions and 2 genes.

- L-ornithine + carbamoyl phosphate ⇌ H+ + L-citrulline + phosphate in the cytosol. ornithine carbamoyltransferase 1, encoded by ECIAI1_4485.
- (S)-1-pyrroline-5-carboxylate + NAD(P)H + 2 H+ → L-proline + NAD(P)+ in the cytosol. pyrroline-5-carboxylate reductase, NAD(P)-binding, encoded by ECIAI1_0386.
- H+ + H2O + (S)-1-pyrroline-5-carboxylate ⇌ L-glutamate-5-semialdehyde in the cytosol. L-glutamate 5-semialdehyde dehydratase (spontaneous), no gene assigned.

Subsystem: PWY-8187